di-trans,poly-cis-undecaprenyl phosphate biosynthesis in an organism or community that the file does not name
Subsystem of BY (cumbof/muODE), a genome-scale metabolic model of an organism or community that the file does not name. It holds 10 reactions and 2 genes.

1. (2E,6E)-farnesyl-diphosphate:isopentenyl-diphosphate cistransferase (adding 8 isopentenyl units), EC 2.5.1.31
   7 Isopentenyldiphosphate + trans,trans,cis-Geranylgeranyl diphosphate => 7 PPi + 7 H+ + Bactoprenyl diphosphate  (cytosol)
   Genes: CM170637_1_480

2. Undecaprenyl-diphosphate phosphohydrolase, EC 3.6.1.27
   H2O + Bactoprenyl diphosphate => Phosphate + 2 H+ + Undecaprenylphosphate  (cytosol)
   Genes: CM170637_1_1203

3. Undecaprenyl diphosphate synthase, EC 2.5.1.31
   8 Isopentenyldiphosphate + Farnesyldiphosphate => 8 PPi + 8 H+ + Bactoprenyl diphosphate  (cytosol)
   Genes: CM170637_1_480

4. trans,trans,cis-geranylgeranyl-diphosphate:isopentenyl-diphosphate, EC 2.5.1.31
   H+ + Isopentenyldiphosphate + trans,trans,cis-Geranylgeranyl diphosphate => PPi + ditrans,dicis-Pentaprenyl diphosphate  (cytosol)
   Genes: CM170637_1_480

5. ditrans,dicis-pentaprenyl-diphosphate:isopentenyl-diphosphate, EC 2.5.1.31
   Isopentenyldiphosphate + ditrans,dicis-Pentaprenyl diphosphate => PPi + H+ + ditrans,tricis-Hexaprenyl diphosphate  (cytosol)
   Genes: CM170637_1_480

6. ditrans,tricis-hexaprenyl-diphosphate:isopentenyl-diphosphate, EC 2.5.1.31
   Isopentenyldiphosphate + ditrans,tricis-Hexaprenyl diphosphate => PPi + H+ + ditrans,tetracis-Heptaprenyl diphosphate  (cytosol)
   Genes: CM170637_1_480

7. ditrans,tetracis-heptaprenyl-diphosphate:isopentenyl-diphosphate, EC 2.5.1.31
   Isopentenyldiphosphate + ditrans,tetracis-Heptaprenyl diphosphate => PPi + H+ + ditrans,pentacis-Octaprenyl diphosphate  (cytosol)
   Genes: CM170637_1_480

8. ditrans,pentacis-octaprenyl-diphosphate:isopentenyl-diphosphate, EC 2.5.1.31
   Isopentenyldiphosphate + ditrans,pentacis-Octaprenyl diphosphate => PPi + H+ + ditrans,hexacis-Nonaprenyl diphosphate  (cytosol)
   Genes: CM170637_1_480

9. ditrans,hexacis-nonaprenyl-diphosphate:isopentenyl-diphosphate, EC 2.5.1.31
   Isopentenyldiphosphate + ditrans,hexacis-Nonaprenyl diphosphate => PPi + 3 H+ + all trans Decaprenyl diphosphate  (cytosol)
   Genes: CM170637_1_480

10. Di-trans-poly-cis-decaprenylcistransferase, EC 2.5.1.31
   Isopentenyldiphosphate + all trans Decaprenyl diphosphate => PPi + H+ + Bactoprenyl diphosphate  (cytosol)
   Genes: CM170637_1_480